One subsystem of AGORA2 Enterococcus faecalis FA2 2, a genome-scale metabolic model of Enterococcus faecalis FA2 2, version 2.01: 9 reactions and 6 genes.

- H2O + 1D-myo-inositol 1-phosphate(2-) → myo-inositol + phosphate in the cytosol. Myo-Inositol 1-Phosphatase (EC 3.1.3.25), encoded by UCI_RS15965.
- myo-inositol + NAD+ → 2-Inosose + H+ + NADH in the cytosol. inositol 2 dehydrogenase (EC 1.1.1.18), encoded by UCI_RS15285.
- 2-Inosose → D-2,3-Diketo 4-deoxy-epi-inositol + H2O in the cytosol. 2-Inosose dehydratase (EC 4.2.1.44), encoded by UCI_RS15280.
- D-2,3-Diketo 4-deoxy-epi-inositol + H2O → 2-deoxy-5-keto-D-gluconic acid + H+ in the cytosol. D-2,3-Diketo 4-deoxy-epi-inositol dehydratase (EC 3.7.1), encoded by UCI_RS15305.
- 5-Deoxy glucuronic acid ⇌ 2-deoxy-5-keto-D-gluconic acid in the cytosol. 5-deoxy-glucuronate isomerase (EC 5.3.1.-) (EC 5.3.1.30), encoded by UCI_RS15300.
- ATP + 2-deoxy-5-keto-D-gluconic acid → ADP + 6-phosphonato-5-dehydro-2-deoxy-D-gluconate(3-) + H+ in the cytosol. 2-Deoxy-5-Keto-D-gluconate kinase (EC 2.7.1.92), encoded by UCI_RS15310 and UCI_RS15300.
- D-2,3-Diketo 4-deoxy-epi-inositol + H2O → 5-Deoxy glucuronic acid + H+ in the cytosol. D-2,3-Dikety 4-deoxy-epi-inisitol dehydratase (EC 3.7.1.22), encoded by UCI_RS15305.
- H2O + 1D-myo-inositol 3-phosphate(2-) → myo-inositol + phosphate in the cytosol. Myo-Inositol 3-Phosphatase (EC 3.1.3.25), encoded by UCI_RS15965.
- H2O + 1D-myo-inositol 4-phosphate(2-) → myo-inositol + phosphate in the cytosol. Myo-Inositol 4-Phosphatase (EC 3.1.3.25), encoded by UCI_RS15965.

Genes: UCI_RS15280, UCI_RS15300, UCI_RS15310, UCI_RS15305, UCI_RS15285, UCI_RS15965

Subsystem: Inositol phosphate metabolism